2-oxoglutarate decarboxylation to succinyl-CoA in an organism or community that the file does not name
Subsystem of GCA_013009555.1 (dienerlab/2026_strain_course), a genome-scale metabolic model of an organism or community that the file does not name. It holds 9 reactions and 4 genes.

reaction | equation | compartment | EC | gene rule | PMID
pyruvate:NAD+ 2-oxidoreductase (CoA-acetylating) | Pyruvate + NAD + CoA → CO2 + NADH + Acetyl-CoA | cytosol | 1.8.1.4 | CP046176_1_4496 or CP046176_1_779 or CP046176_1_781 | -
glycine synthase | NAD + Glycine + Tetrahydrofolate → CO2 + NADH + NH3 + 5-10-Methylenetetrahydrofolate | cytosol | 1.4.4.2 | CP046176_1_1873 | -
Dihydrolipoamide:NAD+ oxidoreductase | NAD + Dihydrolipoamide ⇌ H+ + NADH + Lipoamide | cytosol | 1.8.1.4 | CP046176_1_4496 or CP046176_1_779 | -
2-oxoadipate dehydrogenase complex | H+ + NAD + CoA + 2-Oxoadipate → CO2 + NADH + Glutaryl-CoA | cytosol | 1.8.1.4 | CP046176_1_4496 or CP046176_1_779 or CP046176_1_781 | -
Glutaryl-CoA:dihydrolipoamide S-succinyltransferase | Dihydrolipoamide + Glutaryl-CoA ⇌ H+ + CoA + S-Glutaryldihydrolipoamide | cytosol | 2.3.1.61 | CP046176_1_781 | -
dihydrolipoylprotein:NAD+ oxidoreductase | NAD + Dihydrolipolprotein ⇌ H+ + NADH + Lipoylprotein | cytosol | 1.8.1.4 | CP046176_1_4496 or CP046176_1_779 | -
2-Oxoglutarate dehydrogenase complex | NAD + 2-Oxoglutarate + CoA → CO2 + NADH + Succinyl-CoA | cytosol | 1.8.1.4 | CP046176_1_4496 or CP046176_1_779 or CP046176_1_781 | -
succinyl-CoA:enzyme N6-(dihydrolipoyl)lysine S-succinyltransferase | Succinyl-CoA + Dihydrolipoamide ⇌ CoA + S-Succinyldihydrolipoamide | cytosol | 2.3.1.61 | CP046176_1_781 | -
enzyme N6-(dihydrolipoyl)lysine:NAD+ oxidoreductase | NAD + Dihydrolipoamide-E ⇌ H+ + NADH + Enzyme N6-(lipoyl)lysine | cytosol | 1.8.1.4 | CP046176_1_4496 or CP046176_1_779 | -

Genes: CP046176_1_4496, CP046176_1_779, CP046176_1_781, CP046176_1_1873